FNED7-bin-2_model_KBase_model (celawson87/reverseEcology): Alanine, aspartate and glutamate metabolism
Organism: an organism or community that the file does not name
11 reactions and 13 genes.
The model file names no subsystems; reactions are grouped by the subsystem or pathway that their identifiers have in BiGG, VMH, KEGG or MetaCyc, so a group may be only a fragment of its pathway.

1. L-Aspartic acid:oxygen oxidoreductase (deaminating) (rxn00262_c0), EC 1.4.3.16, 1.4.3.2
   H2O + O2 + L-Aspartate -> NH3 + H2O2 + Oxaloacetate  (cytosol_0)
   Genes: FNED7-bin-2.genome.CDS.2352

2. L-Aspartate:2-oxoglutarate aminotransferase (rxn00260_c0), EC 2.6.1.1
   2-Oxoglutarate + L-Aspartate <-> L-Glutamate + Oxaloacetate  (cytosol_0)
   Genes: FNED7-bin-2.genome.CDS.2067

3. L glutamine D fructose 6 phosphate isomerase deaminating (rxn00555_c0), EC 2.6.1.16
   L-Glutamine + D-fructose-6-phosphate <-> L-Glutamate + D-Glucosamine phosphate  (cytosol_0)
   Genes: FNED7-bin-2.genome.CDS.2171

4. 4-Aminobutanoate:2-oxoglutarate aminotransferase (rxn01204_c0), EC 2.6.1.19
   2-Oxoglutarate + GABA <-> L-Glutamate + 4-Oxobutanoate  (cytosol_0)
   Genes: FNED7-bin-2.genome.CDS.1676

5. L-Glutamate:ammonia ligase (ADP-forming) (rxn00187_c0), EC 6.3.1.2
   ATP + NH3 + L-Glutamate -> ADP + Phosphate + L-Glutamine + H+  (cytosol_0)
   Genes: FNED7-bin-2.genome.CDS.1945 or FNED7-bin-2.genome.CDS.2699

6. L-Glutamine amidohydrolase (rxn00189_c0), EC 3.5.1.2, 3.5.1.38, 6.3.5.4
   H2O + L-Glutamine -> NH3 + L-Glutamate  (cytosol_0)
   Genes: FNED7-bin-2.genome.CDS.2798

7. L-Glutamate:NADP+ oxidoreductase (transaminating) (rxn00085_c0), EC 1.4.1.13
   NADP + 2 L-Glutamate <-> NADPH + 2-Oxoglutarate + L-Glutamine + H+  (cytosol_0)
   Genes: (FNED7-bin-2.genome.CDS.2886) and (FNED7-bin-2.genome.CDS.2885)

8. Carbon dioxide ammonia ligase ADP forming carbamate phosphorylating (rxn00113_c0), EC 6.3.4.16, 6.3.4.16-
   H2O + 2 ATP + CO2 + NH3 <-> 2 ADP + Phosphate + 3 H+ + Carbamoylphosphate  (cytosol_0)
   Genes: FNED7-bin-2.genome.CDS.2569

9. L-Alanine:NAD+ oxidoreductase (deaminating) (rxn00278_c0), EC 1.4.1.1
   H2O + NAD + L-Alanine <-> NADH + NH3 + Pyruvate + H+  (cytosol_0)
   Genes: FNED7-bin-2.genome.CDS.2278

10. L-Citrulline:L-aspartate ligase (AMP-forming) (rxn01434_c0), EC 6.3.4.5
   ATP + L-Aspartate + Citrulline <-> PPi + AMP + 2 H+ + L-Argininosuccinate  (cytosol_0)
   Genes: FNED7-bin-2.genome.CDS.2412

11. 2 Nomega L argininosuccinate arginine lyase fumarate forming (rxn00802_c0), EC 4.3.2.1
   L-Argininosuccinate <-> L-Arginine + Fumarate  (cytosol_0)
   Genes: FNED7-bin-2.genome.CDS.2938